One carbon pool by folate in Desulfurococcus fermentans DSM 16532
Subsystem of Path2Models BMID000000142122, a genome-scale metabolic model of Desulfurococcus fermentans DSM 16532. It holds 9 reactions and 6 genes.
The model assigns no subsystems; reactions are grouped by the KEGG pathway of their KEGG reaction, so a group may be only a fragment of its pathway. Arrows are two-way because the pipeline did not curate directions.

1. 5,10-methylenetetrahydrofolate,NADPH:dUMP C-methyltransferase, EC 2.1.1.148
   H(+) + (6R)-5,10-methylenetetrahydrofolate + dUMP + NADPH <-> dTMP + NADP(+) + (6S)-5,6,7,8-tetrahydrofolate  (intracellular)
   Genes: thyX
   KEGG R06613

2. 10-Formyltetrahydrofolate:5'-phosphoribosylglycinamide formyltransferase, EC 2.1.2.2
   H(+) + N(2)-formyl-N(1)-(5-phospho-D-ribosyl)glycinamide(2-) + (6S)-5,6,7,8-tetrahydrofolate <-> 10-formyltetrahydrofolate(2-) + N(1)-(5-phospho-D-ribosyl)glycinamide(1-)  (intracellular)
   Genes: purT
   KEGG R04325

3. 10-Formyltetrahydrofolate:5'-phosphoribosyl-5-amino-4-imidazolecarboxamide formyltransferase, EC 2.1.2.3
   10-formyltetrahydrofolate(2-) + 5-amino-1-(5-phospho-D-ribosyl)imidazole-4-carboxamide(2-) <-> 5-formamido-1-(5-phospho-D-ribosyl)imidazole-4-carboxamide(2-) + (6S)-5,6,7,8-tetrahydrofolate  (intracellular)
   Genes: DESFE_RS02470 or DESFE_RS02480 or purT
   KEGG R04560

4. 5,10-Methylenetetrahydrofolate:glycine hydroxymethyltransferase, EC 2.1.2.1
   (6R)-5,10-methylenetetrahydrofolate + H2O + glycine <-> L-serine + (6S)-5,6,7,8-tetrahydrofolate  (intracellular)
   Genes: glyA or gcvT
   KEGG R00945

5. S-aminomethyldihydrolipoylprotein:(6S)-tetrahydrofolate aminomethyltransferase (ammonia-forming), EC 2.1.2.10
   NH4(+) + dihydrolipoylprotein + (6R)-5,10-methylenetetrahydrofolate <-> (6S)-5,6,7,8-tetrahydrofolate + S(8)-aminomethyldihydrolipoylprotein  (intracellular)
   Genes: gcvT or glyA
   KEGG R04125

6. R04326, EC 2.1.2.2
   H2O + N(1)-(5-phospho-D-ribosyl)glycinamide(1-) + (6R)-5,10-methenyltetrahydrofolate <-> 2 H(+) + N(2)-formyl-N(1)-(5-phospho-D-ribosyl)glycinamide(2-) + (6S)-5,6,7,8-tetrahydrofolate  (intracellular)
   Genes: purT
   KEGG R04326

7. 5,10-Methylenetetrahydrofolate:D-alanine 2-hydroxymethyltransferase, EC 2.1.2.7
   D-alanine zwitterion + (6R)-5,10-methylenetetrahydrofolate + H2O <-> 2-methylserine zwitterion + (6S)-5,6,7,8-tetrahydrofolate  (intracellular)
   Genes: gcvT or glyA
   KEGG R01225

8. Formate:tetrahydrofolate ligase (ADP-forming), EC 3.5.4.9, 6.3.4.3
   ATP + formate + (6S)-5,6,7,8-tetrahydrofolate <-> 10-formyltetrahydrofolate(2-) + ADP + phosphate  (intracellular)
   Genes: purT
   KEGG R00943

9. S-Aminomethyldihydrolipoylprotein:(6S)-tetrahydrofolate aminomethyltransferase (ammonia-forming), EC 2.1.2.10
   H2O + (6R)-5,10-methenyltetrahydrofolate <-> H(+) + 5-Formyltetrahydrofolate  (intracellular)
   Genes: gcvT
   KEGG R02300

Genes: purT, thyX, glyA, gcvT, DESFE_RS02470, DESFE_RS02480